Thiamine metabolism in an organism or community that the file does not name
Subsystem of iCTH669 (Wheaties91/ctherm_tsacch_coculture), a genome-scale metabolic model of an organism or community that the file does not name. It holds 4 reactions and 4 genes.
The model file names no subsystems; reactions are grouped by the subsystem or pathway that their identifiers have in BiGG, VMH, KEGG or MetaCyc, so a group may be only a fragment of its pathway.

1. 5-amino-1-(5-phospho-D-ribosyl)imidazole formate-lyase (decarboxylating, 4-amino-2-methyl-5-phosphomethylpyrimidine-forming) (R03472), EC 4.1.99.17
   AIR_c + S Adenosyl L methionine c <-> 4-Amino-2-methyl-5-(phosphooxymethyl)pyrimidine + 5 Deoxyadenosine c + L Methionine c + Formate_c + carbon monoxide + H plus c  (cytosol)
   Genes: GenBank_thiamine_biosynthesis_protein_ThiC_Clo1313_1627

2. thiamin monophosphate phosphohydrolase (R02135), EC 3.1.3.100
   Thiamine phosphate c + H2O_c <-> Thiamin_c + Phosphate_c  (cytosol)
   Genes: GenBank_ribosome_small_subunit__dependent_GTPase_A_Clo1313_1662 or GenBank_ribosome_small_subunit__dependent_GTPase_A_Clo1313_2278

3. Thiamine diphosphokinase (TMDPK), EC 2.7.6.2
   ATP_c + Thiamin_c -> AMP_c + TPP_c  (cytosol)
   Genes: GenBank_thiamine_pyrophosphokinase_Clo1313_1660

4. Thiamine diphosphate kinase (TMDPPK), EC 2.7.4.15, 2.7.6.2
   ATP_c + TPP_c -> ADP_c + Thiamin triphosphate c  (cytosol)
   Genes: GenBank_thiamine_pyrophosphokinase_Clo1313_1660

Genes: GenBank_thiamine_pyrophosphokinase_Clo1313_1660, GenBank_thiamine_biosynthesis_protein_ThiC_Clo1313_1627, GenBank_ribosome_small_subunit__dependent_GTPase_A_Clo1313_1662, GenBank_ribosome_small_subunit__dependent_GTPase_A_Clo1313_2278